AGORA2 Escherichia coli KTE232: CoA synthesis
Organism: Escherichia coli KTE232
13 reactions and 11 genes.

- ATP + pantetheine ⇌ ADP + H+ + Pantetheine 4-phosphate in the cytosol. ATP:Pantothenate 4-Phosphotransferase (EC 2.7.1.33), encoded by 1169365.3.4213_7.peg.
- ATP + H+ + Pantetheine 4-phosphate → Dephospho-CoA + Diphosphate in the cytosol. Phosphopantetheine Adenylyltransferase (Ec 2.7.7.3), encoded by 1169365.3.3843_15.peg.
- ATP + Dephospho-CoA → ADP + CoA + H+ in the cytosol. Dephospho Coenzyme A Kinase (EC 2.7.1.24), encoded by 1169365.3.141_12.peg.
- 2-Dehydropantoate ⇌ 3-methyl-2-oxobutanoate + formaldehyde in the cytosol. 2 dehydropantoate formaldehyde lyase 3 methyl 2 oxobutanoate forming, encoded by WGQ_RS01775.
- 3-methyl-2-oxobutanoate + H2O + 5,10-Methylenetetrahydrofolate → 2-Dehydropantoate + 5,6,7,8-Tetrahydrofolate in the cytosol. 3-methyl-2-oxobutanoate hydroxymethyltransferase (EC 2.1.2.11), encoded by 1169365.3.173.peg.
- 2-Dehydropantoate + H+ + NADPH → NADP+ + (R)-Pantoate in the cytosol. 2-dehydropantoate 2-reductase (EC 1.1.1.169), encoded by 1169365.3.554.peg.
- beta-alanine + ATP + (R)-Pantoate → AMP + H+ + (R)-Pantothenate + Diphosphate in the cytosol. pantothenate synthase (EC 6.3.2.1), encoded by 1169365.3.172.peg.
- ATP + (R)-Pantothenate → D-4-Phosphopantothenate + ADP + H+ in the cytosol. Pantothenate Kinase (EC 2.7.1.33), encoded by 1169365.3.4213_7.peg.
- D-4-Phosphopantothenate + ATP + L-cysteine → N-((R)-4-Phosphopantothenoyl)-L-cysteine + AMP + H+ + Diphosphate in the cytosol. Phosphopantothenate-Cysteine Ligase (EC 6.3.2.-, 6.3.2.5), encoded by WGQ_RS03685.
- N-((R)-4-Phosphopantothenoyl)-L-cysteine + H+ → CO2 + Pantetheine 4-phosphate in the cytosol. Phosphopantothenoylcysteine Decarboxylase (EC 4.1.1.36), encoded by 1169365.3.3848.peg.
- D-4-Phosphopantothenate + CTP + L-cysteine → N-((R)-4-Phosphopantothenoyl)-L-cysteine + CMP + H+ + Diphosphate in the cytosol. (R)-4-Phosphopantothenate:L-Cysteine Ligase Ec:6.3.2.5, encoded by 1169365.3.3848.peg.
- apoprotein + CoA → acyl carrier protein + H+ + adenosine 3,5-bismonophosphate(4-) in the cytosol. acyl-carrier protein synthase (EC 2.7.8.7), encoded by WGQ_RS08920.
- acyl carrier protein + H2O → apoprotein + H+ + Pantetheine 4-phosphate in the cytosol. [acyl-carrier-protein] phosphodiesterase (EC 3.1.4.14), encoded by WGQ_RS19450.

Genes: WGQ_RS01775, WGQ_RS08920, WGQ_RS19450, 1169365.3.141_12.peg, 1169365.3.554.peg, 1169365.3.173.peg, 1169365.3.172.peg, 1169365.3.4213_7.peg, 1169365.3.3848.peg, WGQ_RS03685, 1169365.3.3843_15.peg